Arginine and proline metabolism - Streptomyces sp. Sge12
KEGG pathway stsg00330
Organism: Streptomyces sp. Sge12 (Prokaryotes > Bacteria > Actinomycetota > Streptomyces)
Derived from the reference map by orthology, which does not show that the pathway is active here.
Only part of this genome's gene assignments is listed here.
Class: Metabolism > Amino acid metabolism

Reactions
  N4-Acetylaminobutanal => 4-Acetamidobutanoate. N4-Acetylaminobutanal + NAD+ + H2O <=> 4-Acetamidobutanoate + NADH + H+ (R05050, EC 1.2.1.3). Catalysed by aldehyde dehydrogenase (NAD+): B6R96_14005, B6R96_16500, B6R96_31220.
  4-Guanidinobutanamide => 4-Guanidinobutanoate. 4-Guanidinobutanamide + H2O <=> 4-Guanidinobutanoate + Ammonia (R03180, EC 3.5.1.4). Catalysed by amidase: B6R96_33615, B6R96_34525.
  N-Carbamoylputrescine => Putrescine. N-Carbamoylputrescine + H2O <=> Putrescine + CO2 + Ammonia (R01152, EC 3.5.1.53). Catalysed by N-carbamoylputrescine amidase: B6R96_03385.
  4-Aminobutyraldehyde => 4-Aminobutanoate. 4-Aminobutyraldehyde + NADP+ + H2O <=> 4-Aminobutanoate + NADPH + H+ (R01986, EC 1.2.1.3). Catalysed by aldehyde dehydrogenase (NAD+): B6R96_14005, B6R96_16500, B6R96_31220.
  4-Aminobutyraldehyde => 4-Aminobutanoate. 4-Aminobutyraldehyde + NAD+ + H2O <=> 4-Aminobutanoate + NADH + H+ (R02549, EC 1.2.1.3). Catalysed by aldehyde dehydrogenase (NAD+): B6R96_14005, B6R96_16500, B6R96_31220.
  Putrescine => 4-Aminobutyraldehyde. Putrescine + 2-Oxoglutarate <=> 4-Aminobutyraldehyde + L-Glutamate (R01155, EC 2.6.1.82). Catalysed by putrescine aminotransferase: B6R96_33285.
  L-erythro-4-Hydroxyglutamate => (4R)-4-Hydroxy-2-oxoglutarate. L-erythro-4-Hydroxyglutamate + 2-Oxoglutarate <=> (4R)-4-Hydroxy-2-oxoglutarate + L-Glutamate (R05052, EC 2.6.1.1). Catalysed by aspartate aminotransferase: B6R96_15080.
